Cardiolipin Biosynthesis CL(14:0/14:1(9Z)/18:2(9Z,12Z)/22:1(13Z)) (SMP0096389, PW097412)

Organism: Drosophila melanogaster
Category: Metabolic

Steps:
1. NADH + Dihydroxyacetone phosphate + Hydrogen Ion => NAD + Glycerol 3-phosphate; enzyme: Glycerol-3-phosphate dehydrogenase [NAD(+)], cytoplasmic (Gpdh)
2. Tetradecanoyl-CoA + Glycerol 3-phosphate => Coenzyme A + LPA(14:0/0:0); enzyme: BcDNA.GH07066 (mino)
3. LPA(14:0/0:0) + Myristoleoyl-CoA => Coenzyme A + PA(14:0/14:1(9Z)); enzyme: 1-acyl-sn-glycerol-3-phosphate acyltransferase (Agpat1)
4. Transport: PA(14:0/14:1(9Z)) [Mitochondrial Outer Membrane] => PA(14:0/14:1(9Z)) [Mitochondrial Inner Membrane]
5. PA(14:0/14:1(9Z)) + Cytidine triphosphate => CDP-DG(14:0/14:1(9Z)) + Pyrophosphate; enzyme: Phosphatidate cytidylyltransferase (CdsA-RA); EC 2.7.7.41
6. CDP-DG(14:0/14:1(9Z)) + Glycerol 3-phosphate => Cytidine monophosphate + PGP(14:0/14:1(9Z)); enzyme: CDP-diacylglycerol--glycerol-3-phosphate 3-phosphatidyltransferase (PL D); EC 2.7.8.5
7. Water + PGP(14:0/14:1(9Z)) => PG(14:0/14:1(9Z)) + Phosphate; enzyme: Phosphatidylglycerophosphatase and protein-tyrosine phosphatase 1 (PTPMT1)
8. CDP-DG(18:2(9Z,12Z)/22:1(13Z)) + PG(14:0/14:1(9Z)) => Cytidine monophosphate + CL(14:0/14:1(9Z)/18:2(9Z,12Z)/22:1(13Z)); enzyme: Probable cardiolipin synthase (CMP-forming) (CLS)

Linked pathways:
Glycolysis via Dihydroxyacetone phosphate

Proteins:
Phosphatidate cytidylyltransferase (CdsA-RA, B6IDT4); BcDNA.GH07066 (mino, Q9Y137); 1-acyl-sn-glycerol-3-phosphate acyltransferase (Agpat1, Q9VYJ4); Glycerol-3-phosphate dehydrogenase [NAD(+)], cytoplasmic (Gpdh, Q9VML0); CDP-diacylglycerol--glycerol-3-phosphate 3-phosphatidyltransferase (PL D, Q9VE36); Phosphatidylglycerophosphatase and protein-tyrosine phosphatase 1 (PTPMT1, Q9VCI6); Probable cardiolipin synthase (CMP-forming) (CLS, Q9VBN4)

Metabolites:
CDP-DG(14:0/14:1(9Z)); CDP-DG(18:2(9Z,12Z)/22:1(13Z)); CL(14:0/14:1(9Z)/18:2(9Z,12Z)/22:1(13Z)); Coenzyme A; Cytidine monophosphate; Cytidine triphosphate; Dihydroxyacetone phosphate; Glycerol 3-phosphate; Hydrogen Ion; LPA(14:0/0:0); Myristoleoyl-CoA; NAD; NADH; PA(14:0/14:1(9Z)); PG(14:0/14:1(9Z)); PGP(14:0/14:1(9Z)); Phosphate; Pyrophosphate; Tetradecanoyl-CoA; Water

Description:
Cardiolipin (CL) is an important component of the inner mitochondrial membrane where it constitutes about 20% of the total lipid composition. It is essential for the optimal function of numerous enzymes that are involved in mitochondrial energy metabolism (Wikipedia). Cardiolipin biosynthesis occurs mainly in the mitochondria, but there also exists an alternative synthesis route for CDP-diacylglycerol that takes place in the endoplasmic reticulum. This second route may supplement this pathway. All membrane-localized enzymes are coloured dark green in the image. First, dihydroxyacetone phosphate (or glycerone phosphate) from glycolysis is used by the cytosolic enzyme glycerol-3-phosphate dehydrogenase [NAD(+)] to synthesize sn-glycerol 3-phosphate. Second, the mitochondrial outer membrane enzyme glycerol-3-phosphate acyltransferase esterifies an acyl-group to the sn-1 position of sn-glycerol 3-phosphate to form 1-acyl-sn-glycerol 3-phosphate (lysophosphatidic acid or LPA). Third, the enzyme 1-acyl-sn-glycerol-3-phosphate acyltransferase converts LPA into phosphatidic acid (PA or 1,2-diacyl-sn-glycerol 3-phosphate) by esterifying an acyl-group to the sn-2 position of the glycerol backbone. PA is then transferred to the inner mitochondrial membrane to continue cardiolipin synthesis. Fourth, magnesium-dependent phosphatidate cytidylyltransferase catalyzes the conversion of PA into CDP-diacylglycerol. Fifth, CDP-diacylglycerol--glycerol-3-phosphate 3-phosphatidyltransferase synthesizes phosphatidylglycerophosphate (PGP). Sixth, phosphatidylglycerophosphatase and protein-tyrosine phosphatase dephosphorylates PGP to form phosphatidylglycerol (PG). Last, cardiolipin synthase catalyzes the synthesis of cardiolipin by transferring a phosphatidyl group from a second CDP-diacylglycerol to PG. It requires a divalent metal cation cofactor.